propanoyl-CoA degradation II in an organism or community that the file does not name
Subsystem of GCA_036503815.1 (dienerlab/2026_strain_course), a genome-scale metabolic model of an organism or community that the file does not name. It holds 5 reactions and 7 genes.

1. 3-hydroxypropanoate:NAD+ oxidoreductase (rxn01174_c0), EC 1.1.1.59
   NAD + Hydracrylic acid <=> H+ + NADH + 3-Oxopropanoate  (cytosol)
   Genes: AP027764_1_3506
   KEGG R01608; MetaNetX MNXR94902

2. 3-Oxopropanoate:NAD+ oxidoreductase (decarboxylating, CoA-acetylating) (rxn00501_c0), EC 1.2.1.18
   NAD + CoA + 3-Oxopropanoate => CO2 + NADH + Acetyl-CoA  (cytosol)
   Genes: AP027764_1_1132 or AP027764_1_2454 or AP027764_1_2542 or AP027764_1_3505
   KEGG R00705; MetaNetX MNXR101665

3. 3-Oxopropanoate:NADP+ oxidoreductase (decarboxylating, CoA-acetylating) (rxn00502_c0), EC 1.2.1.18
   NADP + CoA + 3-Oxopropanoate => CO2 + NADPH + Acetyl-CoA  (cytosol)
   Genes: AP027764_1_1132 or AP027764_1_2454 or AP027764_1_2542 or AP027764_1_3505
   KEGG R00706; MetaNetX MNXR106650

4. 3-oxopropanoate:NADP+ oxidoreductase (CoA-malonylating) (rxn00532_c0), EC 1.2.1.18
   NADP + CoA + 3-Oxopropanoate <=> H+ + NADPH + Malonyl-CoA  (cytosol)
   Genes: AP027764_1_1132 or AP027764_1_2454 or AP027764_1_2542 or AP027764_1_3505
   KEGG R00740; MetaNetX MNXR106663

5. 3-Hydroxypropionyl-CoA hydro-lyase (rxn02181_c0), EC 4.2.1.17
   3-Hydroxypropanoyl-CoA <=> H2O + Acrylyl-CoA  (cytosol)
   Genes: AP027764_1_1452 or AP027764_1_4414
   KEGG R03045; MetaNetX MNXR100691

Genes: AP027764_1_1132, AP027764_1_2454, AP027764_1_2542, AP027764_1_3505, AP027764_1_3506, AP027764_1_1452, AP027764_1_4414